Pathway: Biosynthesis of unsaturated fatty acids - Rickettsia rickettsii Morgan
KEGG pathway rrm01040
Organism: Rickettsia rickettsii Morgan (Prokaryotes > Bacteria > Alphaproteobacteria > Rickettsia)
Projected from a reference pathway through KEGG orthologs, so not all of it need apply to this organism.
Class: Metabolism > Lipid metabolism

Reactions
Stearoyl-CoA => Oleoyl-CoA. Stearoyl-CoA + 2 Ferrocytochrome b5 + Oxygen + 2 H+ <=> Oleoyl-CoA + 2 Ferricytochrome b5 + 2 H2O (R02222, EC 1.14.19.1). Catalysed by stearoyl-CoA desaturase (Delta-9 desaturase): RRM_00395.
Palmitoyl-CoA => Palmitoleoyl-CoA. Palmitoyl-CoA + 2 Ferrocytochrome b5 + Oxygen + 2 H+ <=> Palmitoleoyl-CoA + 2 Ferricytochrome b5 + 2 H2O (R12173, EC 1.14.19.1). Catalysed by stearoyl-CoA desaturase (Delta-9 desaturase): RRM_00395.
